Phospholipid Biosynthesis CL(12:0/14:1(11Z)/14:1(9Z)/28:1(9Z)) (PW757879)

Organism: Escherichia coli
Category: Metabolic

Description:
Phospholipids are membrane components in E. coli. The major phospholipids of E. coli are phosphatidylethanolamine, phosphatidylglycerol and cardiolipin. All phospholipids contain sn-glycerol-3-phosphate esterified with fatty acids at the sn-1 and sn-2 positions. The reaction starts from a glycerone phosphate (dihydroxyacetone phosphate) produced in glycolysis. The glycerone phosphate is transformed to a sn-glycerol 3-phosphate (glycerol 3 phosphate) by NADPH driven glycerol-3-phosphate dehydrogenase. Sn-glycerol 3-phosphate is transformed to a 1-acyl-sn-glycerol 3-phosphate(1-oleyl-2-lyso-phosphatidate , 1-palmitoylglycerol 3-phosphate , 1-stearoyl-sn-glycerol 3-phosphate). This can be achieve by a sn-glycerol-3-phosphate 1-0-acyltransferase that interacts either with a long-chain acyl-CoA or with an acyl-[acp]. The 1-acyl-sn-glycerol 3-phosphate is transformed into a 1,2-diacyl-sn-glycerol 3-phosphate through a 1-acylglycerol-3-phosphate O-acyltransferase. This compound is then converted into a CPD-diacylglycerol through a CTP (phosphatidate cytididyltransferase. CPD-diacylglycerol can be transformed either to a L-1-phosphatidylserine or a L-1-phosphatidylglycerol-phosphate through a phosphatidylserine synthase or a phosphatidylglycerophosphate synthase respectively. The L-1-phosphatidylserine transforms into L-1-phosphatidylethanolamine through a phosphatidylserine decarboxylase, o the other hand L-1-phosphatidylglycerol-phosphate gets transformed into a L-1-phosphatidyl-glycerol through a phosphatidylglycerophosphatase. These 2 products combines produce a cardiolipin and a ethanolamine. The L-1 phosphatidyl-glycerol can also interact with cardiolipin synthase resulting in a glycerol and a cardiolipin.

References:
PMID 26443744